Pathway: Degradation of aromatic compounds - Palleronia sp. LCG004
KEGG pathway plcg01220
Organism: Palleronia sp. LCG004 (Prokaryotes > Bacteria > Alphaproteobacteria > Palleronia)
Projected from a reference pathway through KEGG orthologs, so not all of it need apply to this organism.
Class: Pathway map

Microorganisms are known to be capable of degrading diverse chemical substances including man-made chemicals in the environment that are mostly aromatic compounds. This diagram illustrates combination patterns of reaction modules for biodegradation of aromatic compounds, consisting of three main types of ring dihydroxylation modules, followed by meta- or ortho-cleavage modules, together with an optional preprocessing module for converting methyl group to carboxyl group on the aromatic ring.

## Reactions
trans-Cinnamate => cis-3-(3-Carboxyethenyl)-3,5-cyclohexadiene-1,2-diol. trans-Cinnamate + Oxygen + NADH + H+ <=> cis-3-(3-Carboxyethenyl)-3,5-cyclohexadiene-1,2-diol + NAD+ (R06783, EC 1.14.12.19). Catalysed by 3-phenylpropionate/trans-cinnamate dioxygenase ferredoxin reductase component: RVY76_13515.
5-Carboxymethyl-2-hydroxymuconate <=> 5-Carboxy-2-oxohept-3-enedioate (R04379, EC 5.3.3.10). Catalysed by 5-carboxymethyl-2-hydroxymuconate isomerase: RVY76_14770.
2-Oxo-2,3-dihydrofuran-5-acetate => 3-Oxoadipate. 2-Oxo-2,3-dihydrofuran-5-acetate + H2O <=> 3-Oxoadipate (R02991, EC 3.1.1.24). Catalysed by 3-oxoadipate enol-lactonase: pcaD (RVY76_12145), pcaD (RVY76_14780).
3,4-Dihydroxybenzoate => 3-Carboxy-cis,cis-muconate. 3,4-Dihydroxybenzoate + Oxygen <=> 3-Carboxy-cis,cis-muconate (R01631, EC 1.13.11.3). Catalysed by protocatechuate 3,4-dioxygenase, alpha subunit: pcaG (RVY76_14790); protocatechuate 3,4-dioxygenase, beta subunit: pcaH (RVY76_14795).
3-Carboxy-cis,cis-muconate => 2-Carboxy-2,5-dihydro-5-oxofuran-2-acetate. 2-Carboxy-2,5-dihydro-5-oxofuran-2-acetate <=> 3-Carboxy-cis,cis-muconate (R03307, EC 5.5.1.2). Catalysed by 3-carboxy-cis,cis-muconate cycloisomerase: RVY76_14775.
2-Carboxy-2,5-dihydro-5-oxofuran-2-acetate => 2-Oxo-2,3-dihydrofuran-5-acetate. 2-Carboxy-2,5-dihydro-5-oxofuran-2-acetate <=> 2-Oxo-2,3-dihydrofuran-5-acetate + CO2 (R03470, EC 4.1.1.44). Catalysed by 4-carboxymuconolactone decarboxylase: pcaC (RVY76_14800).
4-Hydroxybenzoate => 3,4-Dihydroxybenzoate. 4-Hydroxybenzoate + Oxygen + NADPH + H+ <=> 3,4-Dihydroxybenzoate + NADP+ + H2O (R01298, EC 1.14.13.2). Catalysed by p-hydroxybenzoate 3-monooxygenase: pobA (RVY76_09375).
epsilon-Caprolactone => 6-Hydroxyhexanoic acid. epsilon-Caprolactone + H2O <=> 6-Hydroxyhexanoic acid (R03751, EC 3.1.1.17). Catalysed by gluconolactonase: RVY76_07045, RVY76_15440.
Phenylpropanoate => cis-3-(Carboxy-ethyl)-3,5-cyclo-hexadiene-1,2-diol. Phenylpropanoate + Oxygen + NADH + H+ <=> cis-3-(Carboxy-ethyl)-3,5-cyclo-hexadiene-1,2-diol + NAD+ (R06782, EC 1.14.12.19). Catalysed by 3-phenylpropionate/trans-cinnamate dioxygenase ferredoxin reductase component: RVY76_13515.
1-Hydroxymethylnaphthalene => 1-Naphthaldehyde. 1-Hydroxymethylnaphthalene + NAD+ <=> 1-Naphthaldehyde + NADH + H+ (R06917, EC 1.1.1.1). Catalysed by alcohol dehydrogenase: RVY76_17920; S-(hydroxymethyl)glutathione dehydrogenase / alcohol dehydrogenase: RVY76_10930.
(2-Naphthyl)methanol => 2-Naphthaldehyde. (2-Naphthyl)methanol + NAD+ <=> 2-Naphthaldehyde + NADH + H+ (R06927, EC 1.1.1.1). Catalysed by alcohol dehydrogenase: RVY76_17920; S-(hydroxymethyl)glutathione dehydrogenase / alcohol dehydrogenase: RVY76_10930.
